GCA_000297775.1 (dienerlab/2026_strain_course): biotin-carboxyl carrier protein assembly
Organism: an organism or community that the file does not name
3 reactions and 3 genes.

- Acetyl-CoA + carboxybiotin => Malonyl-CoA + BIOT in the cytosol. Acetyl-CoA carbon-dioxide ligase (EC 2.1.3.15), encoded by JH815513_1_115 and JH815519_1_75.
- ATP + H2CO3 + Holo-[carboxylase] => Phosphate + H+ + ADP + Carboxybiotin-carboxyl-carrier protein in the cytosol. biotin-carboxyl-carrier-protein:carbon-dioxide ligase (ADP-forming) (EC 6.3.4.14), encoded by JH815518_1_85. KEGG R04385; MetaNetX MNXR96330.
- Acetyl-CoA + Carboxybiotin-carboxyl-carrier protein => Malonyl-CoA + Holo-[carboxylase] in the cytosol. Acetyl-CoA:carbon-dioxide ligase (ADP-forming) (EC 2.1.3.15), encoded by JH815513_1_115 and JH815519_1_75. KEGG R04386; MetaNetX MNXR95220.

Genes: JH815513_1_115, JH815519_1_75, JH815518_1_85